Organism: Citrobacter freundii
Category: Metabolite Pathway / Metabolic
Propagated by homology from SMP0653493

Description
The metabolism of 1-Acyl-sn-glycero-3-phosphoethanolamine compounds represents a tightly coordinated sequence of biosynthetic and degradative processes that connect lipid metabolism with central carbon pathways such as glycolysis. The pathway typically begins with the formation of glycerol 3-phosphate, generated through the NADPH-dependent reduction of dihydroxyacetone phosphate (DHAP) by glycerol-3-phosphate dehydrogenase, linking the lipid pathway to glycolytic intermediates. This glycerol 3-phosphate then serves as a foundational scaffold for phospholipid biosynthesis. In the first acylation step, glycerol-3-phosphate acyltransferase transfers an acyl group from a corresponding acyl-CoA (such as lauroyl-, myristoyl-, or palmitoyl-CoA) to the sn-1 position, producing a lysophosphatidic acid (LysoPA) species. A second acyl chain, typically unsaturated, is added at the sn-2 position by 1-acylglycerol-3-phosphate O-acyltransferase, forming a fully acylated phosphatidic acid (PA). This PA is then activated by CDP-diglyceride synthetase using cytidine triphosphate (CTP) to yield CDP-diacylglycerol (CDP-DG), a key intermediate in the biosynthesis of phospholipids. Through the action of phosphatidylserine synthase, L-serine is incorporated to form phosphatidylserine (PS), which is subsequently decarboxylated by phosphatidylserine decarboxylase to produce phosphatidylethanolamine (PE). This PE can then undergo N-acylation of its ethanolamine headgroup, catalyzed by phospholipase A1, which transfers an additional acyl group (often saturated) from an acyl-CoA to form 1-Acyl-sn-glycero-3-phosphoethanolamine (N-acyl-PE). At this point, the N-acyl-PE molecule may function as a membrane-associated signaling or structural lipid. However, it can also be routed back into central metabolism. Glycerophosphoryl diester phosphodiesterase hydrolyzes the compound to yield 1-acyl-sn-glycerol 3-phosphate, ethanolamine, and a proton. The liberated ethanolamine is further catabolized by ethanolamine ammonia-lyase, which converts it into acetaldehyde and ammonia. Acetaldehyde is then oxidized by acetaldehyde dehydrogenase in the presence of NAD⁺ and Coenzyme A to form acetyl-CoA, a core metabolic intermediate that feeds directly into the TCA cycle or glycolysis via the acetyl-CoA.

Pathway: 1-Acyl-sn-glycero-3-phosphoglycerol (N-C12:0) metabolism (SMP0697598)